Ascorbate and aldarate metabolism in Escherichia coli XH140A
Subsystem of AGORA2 Escherichia coli XH140A, a genome-scale metabolic model of Escherichia coli XH140A, version 2.01. It holds 6 reactions and 4 genes.

1. L-ascorbate 6-phosphate lactonase, EC 3.1.1.-
   L-ascorbate-6-phosphate + H2O → 3-keto-L-gulonate-6-phosphate + H+  (cytosol)
   Genes: IAE_RS14840

2. galactarate dehydratase, EC 4.2.1.42
   D-Galactarate → 5-Dehydro-4-deoxy-D-glucarate + H2O  (cytosol)
   Genes: IAE_RS04515

3. 5-dehydro-4-deoxyglucarate aldolase, EC 4.1.2.20
   5-Dehydro-4-deoxy-D-glucarate → 2-Hydroxy-3-oxopropanoate + Pyruvate  (cytosol)
   Genes: IAE_RS04525

4. 2-dehydro-3-deoxyglucarate aldolase (EC 4.1.2.20)
   2-Hydroxy-3-oxopropanoate + Pyruvate ⇌ 2-Dehydro-3-deoxy-D-glucarate  (cytosol)
   Genes: IAE_RS04525

5. glucarate dehydratase, EC 4.2.1.40
   D-glucarate(2-) → 5-Dehydro-4-deoxy-D-glucarate + H2O  (cytosol)
   Genes: IAE_RS10440

6. D-glucarate hydro-lyase, EC 4.2.1.40
   D-glucarate(2-) → 2-Dehydro-3-deoxy-D-glucarate + H2O  (cytosol)
   Genes: IAE_RS10440

Genes: IAE_RS04525, IAE_RS14840, IAE_RS04515, IAE_RS10440